A KEGG organism pathway
Organism: Corynebacterium glutamicum SCgG2 (Prokaryotes > Bacteria > Actinomycetota > Corynebacterium)
Derived from the reference map by orthology, which does not show that the pathway is active here.

[Reaction sequence 1]
1. Acetyl-CoA + Oxaloacetate <=> Citrate. Citrate + CoA <=> Acetyl-CoA + H2O + Oxaloacetate (R00351, EC 2.3.3.1). Catalysed by citrate synthase: gltA (C629_05060).
2. Citrate <=> cis-Aconitate. Citrate <=> cis-Aconitate + H2O (R01325, EC 4.2.1.3). Catalysed by aconitate hydratase: C629_08505.
3. cis-Aconitate <=> Isocitrate. Isocitrate <=> cis-Aconitate + H2O (R01900, EC 4.2.1.3). Catalysed by aconitate hydratase: C629_08505.
4. Isocitrate => Glyoxylate. Isocitrate <=> Succinate + Glyoxylate (R00479, EC 4.1.3.1). Catalysed by isocitrate/methylisocitrate lyase: C629_11325.
5. Acetyl-CoA + Glyoxylate <=> (S)-Malate. (S)-Malate + CoA <=> Acetyl-CoA + H2O + Glyoxylate (R00472, EC 2.3.3.9). Catalysed by malate synthase: C629_11320.
6. (S)-Malate <=> Oxaloacetate. (S)-Malate + NAD+ <=> Oxaloacetate + NADH + H+ (R00342, EC 1.1.1.37). Catalysed by malate dehydrogenase: C629_11565.

[Reaction sequence 2]
1. Propanoyl-CoA => (S)-Methylmalonyl-CoA. ATP + Propanoyl-CoA + HCO3- <=> ADP + Orthophosphate + (S)-Methylmalonyl-CoA (R01859, EC 6.4.1.3). Catalysed by acetyl-CoA/propionyl-CoA/long-chain acyl-CoA carboxylase, biotin carboxylase, biotin carboxyl carrier protein: C629_04320; propionyl-CoA/long-chain acyl-CoA carboxylase carboxyl transferase subunit: C629_04355, C629_04360; acyl-CoA carboxylase epsilon subunit: C629_04350.
2. (S)-Methylmalonyl-CoA => (R)-Methylmalonyl-CoA. (R)-Methylmalonyl-CoA <=> (S)-Methylmalonyl-CoA (R02765, EC 5.1.99.1). Catalysed by methylmalonyl-CoA/ethylmalonyl-CoA epimerase: C629_06905.
3. (R)-Methylmalonyl-CoA <=> Succinyl-CoA (R00833, EC 5.4.99.2). Catalysed by methylmalonyl-CoA mutase: C629_08450, C629_08455.

[Further reactions]
- Acetyl-CoA => Acetoacetyl-CoA. 2 Acetyl-CoA <=> CoA + Acetoacetyl-CoA (R00238, EC 2.3.1.9). Catalysed by acetyl-CoA C-acetyltransferase: C629_15110, C629_11625.
- (2S)-Ethylmalonyl-CoA <=> (2R)-Ethylmalonyl-CoA (R09979, EC 5.1.99.1). Catalysed by methylmalonyl-CoA/ethylmalonyl-CoA epimerase: C629_06905.
- 2-Phosphoglycolate => Glycolate. 2-Phosphoglycolate + H2O <=> Glycolate + Orthophosphate (R01334, EC 3.1.3.18). Catalysed by phosphoglycolate phosphatase: C629_10850.
- Hydrogen peroxide => Oxygen. 2 Hydrogen peroxide <=> Oxygen + 2 H2O (R00009, EC 1.11.1.6). Catalysed by catalase: C629_01620.
- Glycine => L-Serine. 5,10-Methylenetetrahydrofolate + Glycine + H2O <=> Tetrahydrofolate + L-Serine (R00945, EC 2.1.2.1). Catalysed by glycine hydroxymethyltransferase: glyA (C629_05790).
- Glycine => Ammonia. Glycine + Tetrahydrofolate + NAD+ <=> 5,10-Methylenetetrahydrofolate + Ammonia + CO2 + NADH + H+ (R01221, EC 1.4.1.27). Catalysed by dihydrolipoyl dehydrogenase: C629_02200.
- 2-Oxoglutarate + Glyoxylate => 2-Hydroxy-3-oxoadipate. 2-Hydroxy-3-oxoadipate + CO2 <=> 2-Oxoglutarate + Glyoxylate (R00474, EC 2.2.1.5). Catalysed by multifunctional 2-oxoglutarate metabolism enzyme: kgd (C629_06485).
- L-Glutamate => L-Glutamine. ATP + L-Glutamate + Ammonia <=> ADP + Orthophosphate + L-Glutamine (R00253, EC 6.3.1.2). Catalysed by glutamine synthetase: C629_10735, C629_10800.
- Hydroxypyruvate <=> 2-Hydroxy-3-oxopropanoate (R01394, EC 5.3.1.22). Catalysed by hydroxypyruvate isomerase: C629_10210.
- D-Glycerate => 2-Phospho-D-glycerate. D-Glycerate + ATP <=> 2-Phospho-D-glycerate + ADP (R08572, EC 2.7.1.165). Catalysed by glycerate 2-kinase: C629_09150, C629_10070.
- 4-Hydroxy-2-oxoglutarate <=> Pyruvate + Glyoxylate (R00470, EC 4.1.3.42). Catalysed by 2-dehydro-3-deoxyphosphogluconate aldolase / (4S)-4-hydroxy-2-oxoglutarate aldolase: C629_00960.
- N-Formylderivatives => Formate. 10-Formyltetrahydrofolate + H2O <=> Formate + Tetrahydrofolate (R00944, EC 3.5.1.10). Catalysed by formyltetrahydrofolate deformylase: purU (C629_02280).
- meso-Tartaric acid <=> 2-Hydroxy-3-oxosuccinate. meso-Tartaric acid + NAD+ <=> 2-Hydroxy-3-oxosuccinate + NADH + H+ (R02545, EC 1.1.1.93). Catalysed by tartrate dehydrogenase/decarboxylase / D-malate dehydrogenase: C629_09145.
- (R,R)-Tartaric acid <=> 2-Hydroxy-3-oxosuccinate. (R,R)-Tartaric acid + NAD+ <=> 2-Hydroxy-3-oxosuccinate + NADH + H+ (R06180, EC 1.1.1.93). Catalysed by tartrate dehydrogenase/decarboxylase / D-malate dehydrogenase: C629_09145.

The pathway described above: Glyoxylate and dicarboxylate metabolism - Corynebacterium glutamicum SCgG2
KEGG pathway cgg00630
Class: Metabolism > Carbohydrate metabolism

[Modules complete in this genome]
- Glyoxylate cycle (M00012)
- Propanoyl-CoA metabolism, propanoyl-CoA => succinyl-CoA (M00741)
